Path2Models BMID000000140375: Glycerolipid metabolism
Organism: Ehrlichia ruminantium (strain Gardel)
2 reactions and 3 genes.
The model assigns no subsystems; reactions are grouped by the KEGG pathway of their KEGG reaction, so a group may be only a fragment of its pathway. Arrows are two-way because the pipeline did not curate directions.

- a 1,2-diacylglycerol-3-phosphate + CoA <-> 1-acyl-sn-glycerol 3-phosphate + acyl-CoA in the intracellular. acyl-CoA:1-acyl-sn-glycerol-3-phosphate 2-O-acyltransferase (EC 2.3.1.51), encoded by ERGA_CDS_00450.
- CoA + 1-acyl-sn-glycerol 3-phosphate <-> acyl-CoA + sn-glycerol 3-phosphate(2-) in the intracellular. acyl-CoA:sn-glycerol-3-phosphate 1-O-acyltransferase (EC 2.3.1.15), encoded by ERGA_CDS_00020 or ERGA_CDS_05930.

Genes: ERGA_CDS_00450, ERGA_CDS_00020, ERGA_CDS_05930